Path2Models BMID000000140586: D-Glutamine and D-glutamate metabolism
Organism: Haemophilus ducreyi (strain 35000HP / ATCC 700724)
6 reactions and 11 genes.
The model assigns no subsystems; reactions are grouped by the KEGG pathway of their KEGG reaction, so a group may be only a fragment of its pathway. Arrows are two-way because the pipeline did not curate directions.

1. UDP-N-acetylmuramoyl-L-alanine:D-glutamate ligase(ADP-forming), EC 6.3.2.9
   H(+) + ADP + phosphate + UDP-N-acetylmuramoyl-L-alanyl-D-glutamate(4-) <-> UDP-N-acetylmuramoyl-L-alaninate(3-) + ATP + D-glutamate  (intracellular)
   Genes: HD0245 or MetaCyc_GH5F_227_MONOMER

2. glutamate racemase, EC 5.1.1.3
   L-glutamate <-> D-glutamate  (intracellular)
   Genes: HD1906 or MetaCyc_GH5F_1723_MONOMER

3. UDP-N-acetylmuramate:L-alanine ligase (ADP-forming), EC 6.3.2.8
   H(+) + UDP-N-acetylmuramoyl-L-alaninate(3-) + ADP + phosphate <-> ATP + L-alanine zwitterion + UDP-N-acetyl-alpha-D-muramate  (intracellular)
   Genes: HD0823 or MetaCyc_GH5F_755_MONOMER

4. L-Glutamine amidohydrolase, EC 1.4.1.13, 1.4.7.1, 3.5.1.2, 3.5.1.38, 4.3.3.6, 6.3.5.4, 6.3.5.5
   H2O + L-glutamine zwitterion <-> NH4(+) + L-glutamate  (intracellular)
   Genes: HD0750 or MetaCyc_GH5F_1433_MONOMER or MetaCyc_GH5F_216_MONOMER or MetaCyc_GH5F_217_MONOMER

5. L-glutamate:NAD+ oxidoreductase (deaminating), EC 1.4.1.2, 1.4.1.3, 1.4.1.4
   H2O + NAD(+) + L-glutamate <-> H(+) + NADH(2-) + NH4(+) + 2-oxoglutarate  (intracellular)
   Genes: HD1419

6. L-Glutamate:NADP+ oxidoreductase (deaminating), EC 1.4.1.13, 1.4.1.2, 1.4.1.3, 1.4.1.4
   H2O + NADP(+) + L-glutamate <-> H(+) + NH4(+) + 2-oxoglutarate + NADPH  (intracellular)
   Genes: HD1419

Genes: HD0823, MetaCyc_GH5F_755_MONOMER, HD0245, MetaCyc_GH5F_227_MONOMER, HD1906, MetaCyc_GH5F_1723_MONOMER, HD0750, MetaCyc_GH5F_1433_MONOMER, MetaCyc_GH5F_216_MONOMER, MetaCyc_GH5F_217_MONOMER, HD1419